Heme synthesis in Staphylococcus aureus subsp aureus 21340
Subsystem of AGORA2 Staphylococcus aureus subsp aureus 21340, a genome-scale metabolic model of Staphylococcus aureus subsp aureus 21340, version 2.01. It holds 10 reactions and 10 genes.

- L-Glutamate 1-semialdehyde <-> 5-Amino-4-oxopentanoate in the cytosol. glutamate-1-semialdehyde aminotransferase (EC 5.4.3.8), encoded by SA21340_RS15065 or SA21340_RS14485.
- 2 5-Amino-4-oxopentanoate -> 2 Water + proton + Porphobilinogen in the cytosol. Porphobilinogen Synthase (EC 4.2.1.24), encoded by SA21340_RS14480.
- Water + 4 Porphobilinogen -> Hydroxymethylbilane + 4 Ammonium in the cytosol. Hydroxymethylbilane Synthase (EC 2.5.1.61, 4.3.1.8), encoded by SA21340_RS14470.
- Hydroxymethylbilane -> Water + Uroporphyrinogen III in the cytosol. Uroporphyrinogen-Iii Synthase (EC 4.2.1.75), encoded by SA21340_RS14475.
- 4 proton + Uroporphyrinogen III -> 4 Carbon dioxide + Coproporphyrinogen III in the cytosol. Uroporphyrinogen Decarboxylase (Uroporphyrinogen Iii) (EC 4.1.1.37), encoded by SA21340_RS09450.
- Coproporphyrinogen III + 2 proton + O2 -> 2 Carbon dioxide + 2 Water + Protoporphyrinogen IX in the cytosol. Coproporphyrinogen Oxidase (O2 Required) (EC 1.3.3.3), encoded by SA21340_RS13055.
- 3 O2 + 2 Protoporphyrinogen IX -> 6 Water + 2 Protoporphyrin in the cytosol. protoporphyrin hydrolase (EC 1.3.3.4), encoded by SA21340_RS09440.
- Fe2+ + Protoporphyrin -> 2 proton + Protoheme in the cytosol. Ferrochelatase, Cytosol, encoded by SA21340_RS09445.
- Farnesyl diphosphate + Water + Protoheme -> Heme O + Diphosphate in the cytosol. Heme O synthase (EC 2.5.1.-), encoded by SA21340_RS14110.
- UroporphyrinogenI + 4 proton -> 4 Carbon dioxide + Coproporphyrinogen I in the cytosol. uroporphyrinogen decarboxylase (uroporphyrinogen I) (EC 4.1.1.37), encoded by SA21340_RS09450.

Genes: SA21340_RS13055, SA21340_RS09445, SA21340_RS15065, SA21340_RS14485, SA21340_RS14110, SA21340_RS14470, SA21340_RS14480, SA21340_RS09440, SA21340_RS14475, SA21340_RS09450